1262756.0 (lanl/friendlyNets): Streptomycin biosynthesis
Organism: Blautia sp. CAG:257
5 reactions and 5 genes.
The model file names no subsystems; reactions are grouped by the subsystem or pathway that their identifiers have in BiGG, VMH, KEGG or MetaCyc, so a group may be only a fragment of its pathway.

1. dTDP-4-dehydro-6-deoxy-D-glucose 3,5-epimerase (rxn02000_c0), EC 5.1.3.13
   dTDP-4-oxo-6-deoxy-D-glucose ⇌ dTDP-4-oxo-L-rhamnose  (cytosol)
   Genes: CDA05110.1

2. dTDP-6-deoxy-L-mannose:NADP+ 4-oxidoreductase (rxn02003_c0), EC 1.1.1.133
   dTDP-rhamnose + NADP ⇌ NADPH + H+ + dTDP-4-oxo-L-rhamnose  (cytosol)
   Genes: CDA05104.1

3. dTTP:alpha-D-glucose-1-phosphate thymidylyltransferase (rxn01675_c0), EC 2.7.7.24
   Glucose-1-phosphate + TTP → dTDPglucose + PPi  (cytosol)
   Genes: CDA05111.1

4. 1D-myo-Inositol 3-phosphate phosphohydrolase (rxn00883_c0), EC 3.1.3.25
   Inositol 3-phosphate + H2O → Phosphate + L-Inositol  (cytosol)
   Genes: CDA06048.1

5. ATP:D-glucose 6-phosphotransferase (rxn00216_c0), EC 2.7.1.1, 2.7.1.2
   ATP + D-Glucose → ADP + H+ + D-glucose-6-phosphate  (cytosol)
   Genes: CDA05237.1

Genes: CDA05110.1, CDA05111.1, CDA06048.1, CDA05237.1, CDA05104.1